# Cysteine and methionine metabolism - Glutamicibacter sp. M10
KEGG pathway glm00270
Organism: Glutamicibacter sp. M10 (Prokaryotes > Bacteria > Actinomycetota > Glutamicibacter)
Projected from a reference pathway through KEGG orthologs, so not all of it need apply to this organism.
Only part of this genome's gene assignments is listed here.
Class: Metabolism > Amino acid metabolism

[Cysteine biosynthesis, serine => cysteine (module M00021, complete in this genome)]
Step 1: L-Serine <=> O-Acetyl-L-serine. L-Serine + Acetyl-CoA <=> O-Acetyl-L-serine + CoA (R00586, EC 2.3.1.30). Catalysed by serine O-acetyltransferase: cysE (N6V40_12270).
Step 2: O-Acetyl-L-serine + Hydrogen sulfide => L-Cysteine. O-Acetyl-L-serine + Hydrogen sulfide <=> L-Cysteine + Acetate (R00897, EC 2.5.1.47). Catalysed by cysteine synthase: cysK (N6V40_12265).

[Further reactions]
L-Methionine => S-Adenosyl-L-methionine. Orthophosphate + Diphosphate + S-Adenosyl-L-methionine <=> ATP + L-Methionine + H2O (R00177, EC 2.5.1.6). Catalysed by S-adenosylmethionine synthetase: metK (N6V40_11550).
5'-Methylthioadenosine => 5-Methylthio-D-ribose. 5'-Methylthioadenosine + H2O <=> Adenine + 5-Methylthio-D-ribose (R01401, EC 3.2.2.9). Catalysed by adenosylhomocysteine nucleosidase: N6V40_14745.
4-Phospho-L-aspartate => L-Aspartate 4-semialdehyde. L-Aspartate 4-semialdehyde + Orthophosphate + NADP+ <=> 4-Phospho-L-aspartate + NADPH + H+ (R02291, EC 1.2.1.11). Catalysed by aspartate-semialdehyde dehydrogenase: asd (N6V40_07710).
L-Homoserine => O-Phospho-L-homoserine. ATP + L-Homoserine <=> ADP + O-Phospho-L-homoserine (R01771, EC 2.7.1.39). Catalysed by homoserine kinase: thrB (N6V40_13800).
S-Adenosyl-L-homocysteine => S-Ribosyl-L-homocysteine. S-Adenosyl-L-homocysteine + H2O <=> S-Ribosyl-L-homocysteine + Adenine (R00194, EC 3.2.2.9). Catalysed by adenosylhomocysteine nucleosidase: N6V40_14745.
3-Phosphonooxypyruvate <=> 3-Phospho-D-glycerate. 3-Phospho-D-glycerate + NAD+ <=> 3-Phosphonooxypyruvate + NADH + H+ (R01513, EC 1.1.1.95). Catalysed by D-3-phosphoglycerate dehydrogenase / 2-oxoglutarate reductase: serA (N6V40_12970).
O-Phospho-L-serine => L-Cysteine. O-Phospho-L-serine + Hydrogen sulfide <=> L-Cysteine + Orthophosphate (R07274, EC 2.5.1.47). Catalysed by cysteine synthase: cysK.

[Modules complete in this genome]
Cysteine biosynthesis, serine => cysteine (M00021)
